Pathway: Cyanoamino acid metabolism - Francisella tularensis subsp. tularensis SCHU S4
KEGG pathway ftu00460
Organism: Francisella tularensis subsp. tularensis SCHU S4 (Prokaryotes > Bacteria > other Gammaproteobacteria > Francisella)
Derived from the reference map by orthology, which does not show that the pathway is active here.
Class: Metabolism > Metabolism of other amino acids

[Reactions]
L-Asparagine => L-Aspartate. L-Asparagine + H2O <=> L-Aspartate + Ammonia (R00485, EC 3.5.1.1). Catalysed by L-asparaginase: ansA (FTT_0591), ansB (FTT_0464); L-asparaginase / beta-aspartyl-peptidase: ans (FTT_0803).
3-Cyano-L-alanine => gamma-Glutamyl-beta-cyanoalanine. 3-Cyano-L-alanine + L-Glutamate <=> gamma-Glutamyl-beta-cyanoalanine + H2O (R03970, EC 2.3.2.2). Catalysed by gamma-glutamyltranspeptidase / glutathione hydrolase: ggt (FTT_1181c).
3-Aminopropiononitrile => gamma-Glutamyl-beta-aminopropiononitrile. 3-Aminopropiononitrile + L-Glutamate <=> gamma-Glutamyl-beta-aminopropiononitrile + H2O (R03971, EC 2.3.2.2). Catalysed by gamma-glutamyltranspeptidase / glutathione hydrolase: ggt.
Glycine <=> L-Serine. 5,10-Methylenetetrahydrofolate + Glycine + H2O <=> Tetrahydrofolate + L-Serine (R00945, EC 2.1.2.1). Catalysed by glycine hydroxymethyltransferase: glyA (FTT_1241).
